One subsystem of No description (dengxiao01/model_contorl), a genome-scale metabolic model of Campylobacter jejuni subsp. jejuni NCTC 11168 = ATCC 700819: 3 reactions and 3 genes.
The model file names no subsystems; reactions are grouped by the subsystem or pathway that their identifiers have in BiGG, VMH, KEGG or MetaCyc, so a group may be only a fragment of its pathway.

- di-trans,octa-cis-undecaprenyl diphosphate + H2O <-> H(+) + di-trans,octa-cis-undecaprenyl phosphate + phosphate in the generic compartment 1. mnxr109723 (EC 3.6.1.27), encoded by uppP;bacA;upk;Cj0205. Rhea 28094, 28095; KEGG R05627; MetaNetX MNXR109723.
- UMP + di-trans-octa-cis-undecaprenyl diphospho-N-acetyl-alpha-D-muramoyl-L-alanyl-D-glutamyl-meso-2,6-diaminopimeloyl-D-alanyl-D-alanine <-> UDP-N-acetyl-alpha-D-muramoyl-L-alanyl-gamma-D-glutamyl-meso-2,6-diaminopimeloyl-D-alanyl-D-alanine + di-trans,octa-cis-undecaprenyl phosphate in the generic compartment 1. mnxr109725 (EC 2.7.8.13), encoded by mraY;Cj0433c. Rhea 28386, 28387; KEGG R05630; MetaNetX MNXR109725.
- UDP + H(+) + di-trans-octa-cis-undecaprenyl diphospho-[N-acetyl-alpha-D-glucosaminyl-(1->4)]-N-acetyl-alpha-D-muramoyl-L-alanyl-D-glutamyl-meso-2,6-diaminopimeloyl-D-alanyl-D-alanine <-> UDP-N-acetyl-alpha-D-glucosamine + di-trans-octa-cis-undecaprenyl diphospho-N-acetyl-alpha-D-muramoyl-L-alanyl-D-glutamyl-meso-2,6-diaminopimeloyl-D-alanyl-D-alanine in the generic compartment 1. mnxr151860 (EC 2.4.1.227), encoded by murG;Cj1039. Rhea 31227, 31228; KEGG R05032; MetaNetX MNXR151860.

Genes: uppP;bacA;upk;Cj0205, mraY;Cj0433c, murG;Cj1039

Subsystem: Peptidoglycan biosynthesis